One subsystem of SRR22360819_bin.26 (ParkinsonLab/Chicken_microbiome), a genome-scale metabolic model of an organism or community that the file does not name: 4 reactions and 2 genes.

1. L-Leucine:2-oxoglutarate aminotransferase, EC 2.6.1.42
   2-Oxoglutarate + L-Leucine ⇌ L-Glutamate + 4MOP  (cytosol)
   Genes: k141_150325_2406_3431
   KEGG R01090; MetaNetX MNXR96229

2. L-Valine:2-oxoglutarate aminotransferase, EC 2.6.1.42
   2-Oxoglutarate + L-Valine ⇌ L-Glutamate + 3-Methyl-2-oxobutanoate  (cytosol)
   Genes: k141_150325_2406_3431
   KEGG R01214; MetaNetX MNXR96230

3. L-Isoleucine:2-oxoglutarate aminotransferase, EC 2.6.1.42
   2-Oxoglutarate + L-Isoleucine ⇌ L-Glutamate + 3MOP  (cytosol)
   Genes: k141_150325_2406_3431
   KEGG R02199; MetaNetX MNXR96228

4. Dodecanoyl-[acyl-carrier-protein] hydrolase, EC 3.1.2.21
   H2O + Dodecanoyl-ACP → H+ + ddca + ACP  (cytosol)
   Genes: k141_115814_11986_9716
   KEGG R04014; MetaNetX MNXR108591

Subsystem: odd iso-branched-chain fatty acid biosynthesis